One subsystem of 155322.0 (lanl/friendlyNets), a genome-scale metabolic model of Bacillus toyonensis: 7 reactions and 5 genes.
The model file names no subsystems; reactions are grouped by the subsystem or pathway that their identifiers have in BiGG, VMH, KEGG or MetaCyc, so a group may be only a fragment of its pathway.

reaction | equation | compartment | EC | gene rule | PMID
Biotin:CoA ligase (AMP-forming) | BIOT + ATP → PPi + Biotinyl-5-AMP | cytosol | 6.2.1.11, 6.3.4.10, 6.3.4.11 | QHA20573.1 | -
Biotinyl-5'-AMP:apo-[carboxylase] ligase (AMP-forming) | Biotinyl-5-AMP + Apo-[carboxylase] ⇌ AMP + H+ + Holo-[carboxylase] | cytosol | 6.3.4.10, 6.3.4.11, 6.3.4.15 | QHA20573.1 | -
6-Carboxyhexanoyl-CoA:L-alanine C-carboxyhexanoyltransferase (decarboxylating) | Pimeloyl-CoA + L-Alanine + H+ → CoA + CO2 + 8-Amino-7-oxononanoate | cytosol | 2.3.1.47 | QHA19228.1 | -
S-Adenosyl-L-methionine:8-amino-7-oxononanoate aminotransferase | 8-Amino-7-oxononanoate + S-Adenosyl-L-methionine ⇌ 7-8-Diaminononanoate + S-Adenosyl-4-methylthio-2-oxobutanoate | cytosol | 2.6.1.62 | QHA19230.1 | -
7,8-Diaminononanoate:carbon-dioxide cyclo-ligase | ATP + CO2 + 7-8-Diaminononanoate → Dethiobiotin + ADP + Phosphate + 3 H+ | cytosol | 6.3.3.3 | QHA19229.1 | -
pimelyl-[acyl-carrier protein] methyl ester hydrolase | O-[S-(6-methoxycarbonylhexanoyl)pantetheine-4'-phosphoryl]-L-serine(1-) residue + H2O ⇌ Methanol + 7-Hydroxy-7-oxoheptanoyl-[acyl-carrier protein] | cytosol | 3.1.1.85 | QHA19227.1 | -
RXN-11484 | L-Alanine + H+ + 7-Hydroxy-7-oxoheptanoyl-[acyl-carrier protein] → CO2 + 8-Amino-7-oxononanoate + ACP | cytosol | 2.3.1.47 | QHA19228.1 | -

Genes: QHA20573.1, QHA19230.1, QHA19229.1, QHA19228.1, QHA19227.1

Subsystem: Biotin metabolism